A KEGG organism pathway
Organism: Streptococcus iniae SF1 (Prokaryotes > Bacteria > Bacilli > Streptococcus)
Genes are placed on KEGG's reference pathway by orthology. The organism may not use every step.

## Reactions
* 1-Acyl-sn-glycerol 3-phosphate => Phosphatidate. Phosphatidate + CoA <=> 1-Acyl-sn-glycerol 3-phosphate + Acyl-CoA (R02241, EC 2.3.1.51). Catalysed by 1-acyl-sn-glycerol-3-phosphate acyltransferase: K710_0618.
* Glycerol => sn-Glycerol 3-phosphate. ATP + Glycerol <=> ADP + sn-Glycerol 3-phosphate (R00847, EC 2.7.1.30). Catalysed by glycerol kinase: K710_1697.
* Acyl phosphate + sn-Glycerol 3-phosphate => 1-Acyl-sn-glycerol 3-phosphate. Acyl phosphate + sn-Glycerol 3-phosphate <=> 1-Acyl-sn-glycerol 3-phosphate + Orthophosphate (R12241, EC 2.3.1.275). Catalysed by acyl phosphate:glycerol-3-phosphate acyltransferase: K710_0860.
* 1,2-Diacyl-sn-glycerol => Phosphatidate. ATP + 1,2-Diacyl-sn-glycerol <=> ADP + Phosphatidate (R02240, EC 2.7.1.107). Catalysed by diacylglycerol kinase (ATP): K710_1275.
* Diglucosyldiacylglycerol => Glycerophosphoglycoglycerolipid. Phosphatidylglycerol + Diglucosyldiacylglycerol <=> 1,2-Diacyl-sn-glycerol + Glycerophosphoglycoglycerolipid (R05081, EC 2.7.8.20). Catalysed by lipoteichoic acid synthase: K710_1817, K710_1218.
* Digalactosyl-diacylglycerol => 1,2-Diacyl-3-beta-D-galactosyl-sn-glycerol. Digalactosyl-diacylglycerol + H2O <=> 1,2-Diacyl-3-beta-D-galactosyl-sn-glycerol + D-Galactose (R04470, EC 3.2.1.22). Catalysed by alpha-galactosidase: K710_0490.
* 1,2-Diacyl-sn-glycerol => 1,2-Diacyl-3-alpha-D-glucosyl-sn-glycerol. UDP-glucose + 1,2-Diacyl-sn-glycerol <=> UDP + 1,2-Diacyl-3-alpha-D-glucosyl-sn-glycerol (R10850, EC 2.4.1.337). Catalysed by 1,2-diacylglycerol 3-alpha-glucosyltransferase: K710_1447.
* 1,2-Diacyl-3-alpha-D-glucosyl-sn-glycerol => alpha-Kojibiosyldiacylglycerol. UDP-glucose + 1,2-Diacyl-3-alpha-D-glucosyl-sn-glycerol <=> UDP + alpha-Kojibiosyldiacylglycerol (R05164, EC 2.4.1.208). Catalysed by 1,2-diacylglycerol-3-alpha-glucose alpha-1,2-glucosyltransferase: K710_1448.
* alpha-Kojibiosyldiacylglycerol => Glycerophosphoglycoglycerolipid. Phosphatidylglycerol + alpha-Kojibiosyldiacylglycerol <=> 1,2-Diacyl-sn-glycerol + Glycerophosphoglycoglycerolipid (R10849, EC 2.7.8.20). Catalysed by lipoteichoic acid synthase: K710_1817, K710_1218.
* Glycerone => Glycerone phosphate. Phosphoenolpyruvate + Glycerone <=> Pyruvate + Glycerone phosphate (R01012, EC 2.7.1.121). Catalysed by phosphoenolpyruvate---glycerone phosphotransferase subunit DhaK: K710_1434; phosphoenolpyruvate---glycerone phosphotransferase subunit DhaL: K710_1433; phosphoenolpyruvate---glycerone phosphotransferase subunit DhaM: K710_1432.
* D-Glycerate => 2-Phospho-D-glycerate. D-Glycerate + ATP <=> 2-Phospho-D-glycerate + ADP (R08572, EC 2.7.1.165). Catalysed by glycerate 2-kinase: K710_2040.
* Acyl-[acyl-carrier protein] => Acyl phosphate. Acyl-[acyl-carrier protein] + Orthophosphate <=> Acyl phosphate + Acyl-carrier protein (R12240, EC 2.3.1.274). Catalysed by phosphate acyltransferase: K710_0052.

The pathway described above: Glycerolipid metabolism - Streptococcus iniae SF1
KEGG pathway sik00561
Class: Metabolism > Lipid metabolism
